One subsystem of ArabidopsisJuvenileLeafModel (emilpaulitz/PCM), a genome-scale metabolic model of Arabidopsis thaliana: 8 reactions and 26 genes.

1. retinol: NADP+ oxidoreductase, EC 1.1.1.-
   NADP+ + retinol <-> retinal + NADPH + H+  (cytoplasm)

2. Retinal:oxygen oxidoreductase, EC 1.2.3.11
   H2O + retinal + O2 -> H2O2 + retinoate  (cytoplasm)

3. retinol: NADP+ oxidoreductase, EC 1.1.1.-
   NADP+ + retinol <-> NADPH + H+ + retinal  (peroxisome)

4. Retinal:oxygen oxidoreductase, EC 1.2.3.11
   O2 + H2O + retinal -> H2O2 + retinoate  (peroxisome)

5. Retinal dehydrogenase, EC 1.2.1.36
   H2O + NAD+ + retinal <-> NADH + H+ + retinoate  (peroxisome)
   Genes: ATA1 [AT3G42960] or SDR4 [AT3G29250] or AT2G29170 or NYC1 [AT4G13250] or NOL [AT5G04900] or IBR1 [AT4G05530] or AT4G03140

6. Retinol dehydrogenase, EC 1.1.1.105
   retinol + NAD+ <-> H+ + NADH + retinal  (plastid)
   Genes: AT1G64590 or AT5G15940 or AT3G59710 or AT5G53100 or AT5G04070 or AT5G02540 or AT5G10050 or AT4G23420 or AT5G61830 or AT4G11410 or AT5G50130 or AT5G53090 or AT5G51030 or FEY [AT4G27760] or AT3G03350 or AT4G09750 or Tic32-IVa [AT4G23430] or AT2G37540 or AT4G24050

7. Retinal:oxygen oxidoreductase, EC 1.2.3.11
   H2O + retinal + O2 -> H2O2 + retinoate  (plastid)

8. Retinal dehydrogenase, EC 1.2.1.36
   H2O + retinal + NAD+ <-> H+ + NADH + retinoate  (plastid)
   Genes: ATA1 [AT3G42960] or SDR4 [AT3G29250] or AT2G29170 or NYC1 [AT4G13250] or NOL [AT5G04900] or IBR1 [AT4G05530] or AT4G03140

Subsystem: Retinol metabolism